Alanine, aspartate and glutamate metabolism in Bacteroides rodentium
Subsystem of . (ModelSEED/MicrobiomeNotebooks), a genome-scale metabolic model of Bacteroides rodentium. It holds 18 reactions and 36 genes.
The model file names no subsystems; reactions are grouped by the subsystem or pathway that their identifiers have in BiGG, VMH, KEGG or MetaCyc, so a group may be only a fragment of its pathway.

1. Carbon-dioxide:ammonia ligase (ADP-forming,carbamate-phosphorylating), EC 6.3.4.16, 6.3.4.16-
   H2O + 2 ATP + CO2 + NH3 -> 2 ADP + Phosphate + 3 H+ + Carbamoylphosphate  (cytosol)
   Genes: JCDIFE_14425

2. L-Aspartic acid:oxygen oxidoreductase (deaminating), EC 1.4.3.16, 1.4.3.2
   H2O + O2 + L-Aspartate -> NH3 + H2O2 + Oxaloacetate  (cytosol)
   Genes: JCDIFE_04255

3. L-Aspartate:2-oxoglutarate aminotransferase, EC 2.6.1.1
   2-Oxoglutarate + L-Aspartate <-> L-Glutamate + Oxaloacetate  (cytosol)
   Genes: JCDIFE_00545 or JCDIFE_01705 or JCDIFE_13800 or JCDIFE_16700 or JCDIFE_00545

4. L-Alanine:2-oxoglutarate aminotransferase, EC 2.6.1.2
   2-Oxoglutarate + L-Alanine <-> Pyruvate + L-Glutamate  (cytosol)
   Genes: JCDIFE_16700

5. L-Alanine:NAD+ oxidoreductase (deaminating), EC 1.4.1.1
   H2O + NAD + L-Alanine <-> NADH + NH3 + Pyruvate + H+  (cytosol)
   Genes: JCDIFE_16900

6. L-glutamine:D-fructose-6-phosphate isomerase (deaminating), EC 2.6.1.16
   L-Glutamine + D-fructose-6-phosphate <-> L-Glutamate + D-Glucosamine phosphate  (cytosol)
   Genes: JCDIFE_16195

7. L-Glutamate:NAD+ oxidoreductase (deaminating), EC 1.4.1.2, 1.4.1.3, 1.4.1.4
   H2O + NAD + L-Glutamate <-> NADH + NH3 + 2-Oxoglutarate + H+  (cytosol)
   Genes: JCDIFE_10425 or JCDIFE_10610

8. L-Glutamate:NADP+ oxidoreductase (deaminating), EC 1.4.1.3, 1.4.1.4
   H2O + NADP + L-Glutamate <-> NADPH + NH3 + 2-Oxoglutarate + H+  (cytosol)
   Genes: JCDIFE_10425 or JCDIFE_10610 or JCDIFE_16205 or JCDIFE_02045 or JCDIFE_02600 or JCDIFE_06685 or JCDIFE_14050 or JCDIFE_14055 or JCDIFE_16200

9. L-Glutamate:NADP+ oxidoreductase (transaminating), EC 1.4.1.13
   NADP + 2 L-Glutamate <-> NADPH + 2-Oxoglutarate + L-Glutamine + H+  (cytosol)
   Genes: JCDIFE_16205 and (JCDIFE_02045 or JCDIFE_02600 or JCDIFE_06685 or JCDIFE_14050 or JCDIFE_14055 or JCDIFE_16200)

10. L-aspartate:L-glutamine amido-ligase (AMP-forming), EC 6.3.5.4
   H2O + ATP + L-Aspartate + L-Glutamine -> PPi + AMP + L-Glutamate + 2 H+ + L-Asparagine  (cytosol)
   Genes: JCDIFE_16210 or JCDIFE_16445

11. L-Glutamate:ammonia ligase (ADP-forming), EC 6.3.1.2
   ATP + NH3 + L-Glutamate -> ADP + Phosphate + L-Glutamine + H+  (cytosol)
   Genes: JCDIFE_10845 or JCDIFE_12910 or JCDIFE_10845 or JCDIFE_16245 or JCDIFE_12910 or JCDIFE_16245

12. L-Glutamine amidohydrolase, EC 3.5.1.2, 3.5.1.38, 6.3.5.4
   H2O + L-Glutamine -> NH3 + L-Glutamate  (cytosol)
   Genes: JCDIFE_18190 and (JCDIFE_01450 or JCDIFE_16180) and JCDIFE_16185 and (JCDIFE_01275 or JCDIFE_16915)

13. L-glutamate 1-carboxy-lyase (4-aminobutanoate-forming), EC 4.1.1.15
   L-Glutamate + H+ -> CO2 + GABA  (cytosol)
   Genes: JCDIFE_16910

14. L-Asparagine amidohydrolase, EC 3.5.1.1, 3.5.1.38
   H2O + L-Asparagine -> NH3 + L-Aspartate  (cytosol)
   Genes: JCDIFE_06880 or JCDIFE_16305

15. L-Aspartate:ammonia ligase (AMP-forming), EC 6.3.1.1, 6.3.5.4
   ATP + NH3 + L-Aspartate -> PPi + AMP + 2 H+ + L-Asparagine  (cytosol)
   Genes: JCDIFE_21160 or JCDIFE_21165

16. L-aspartate 4-carboxy-lyase (L-alanine-forming), EC 4.1.1.12
   L-Aspartate + H+ -> CO2 + L-Alanine  (cytosol)
   Genes: JCDIFE_19075

17. L-Citrulline:L-aspartate ligase (AMP-forming), EC 6.3.4.5
   ATP + L-Aspartate + Citrulline -> PPi + AMP + 2 H+ + L-Argininosuccinate  (cytosol)
   Genes: JCDIFE_01765

18. 2-(Nomega-L-arginino)succinate arginine-lyase (fumarate-forming), EC 4.3.2.1
   L-Argininosuccinate <-> L-Arginine + Fumarate  (cytosol)
   Genes: JCDIFE_01820